minNW_allOutput (diCenzo-GC/Tn-Core): D-Glutamine and D-glutamate metabolism
Organism: an organism or community that the file does not name
3 reactions and 3 genes.
The model file names no subsystems; reactions are grouped by the subsystem or pathway that their identifiers have in BiGG, VMH, KEGG or MetaCyc, so a group may be only a fragment of its pathway.

reaction | equation | compartment | EC | gene rule | PMID
L-Glutamate racemase | L-Glutamate ⇌ D-Glutamate | cytosol | 5.1.1.3 | smc00483 | -
UDP-N-acetylmuramoyl-L-alanine:D-glutamate ligase(ADP-forming) | ATP + D-Glutamate + UDP-N-acetylmuramoyl-L-alanine → H+ + ADP + Phosphate + UDP-N-acetylmuramoyl-L-alanyl-D-glutamate | cytosol | 6.3.2.9 | smc01864 | -
UDP-N-acetylmuramate:L-alanine ligase (ADP-forming) | ATP + L-Alanine + UDP-MurNAc → H+ + ADP + Phosphate + UDP-N-acetylmuramoyl-L-alanine | cytosol | 6.3.2.8 | smc01867 | -

Genes: smc00483, smc01867, smc01864